MGYG000317366.gff (ParkinsonLab/ChickenGIT_modeling): GDP-glucose biosynthesis
Organism: an organism or community that the file does not name
5 reactions and 1 gene.

- Glucose-1-phosphate <=> D-glucose-6-phosphate in the cytosol. alpha-D-Glucose 1-phosphate 1,6-phosphomutase (EC 5.4.2.2, 2.7.5.1), encoded by MGYG000317366_33_1743_217.
- Ribose 1-phosphate <=> ribose-5-phosphate in the cytosol. D-Ribose 1,5-phosphomutase (EC 5.4.2.2, 2.7.5.1), encoded by MGYG000317366_33_1743_217.
- alpha-D-Hexose 1-phosphate <=> alpha-D-Hexose 6-phosphate in the cytosol. alpha-D-Hexose 1-phosphate 1,6-phosphomutase (EC 5.4.2.2, 2.7.5.1), encoded by MGYG000317366_33_1743_217.
- Glucose-1-phosphate <=> beta-D-Glucose 6-phosphate in the cytosol. alpha-D-glucose 1,6-phosphomutase (EC 5.4.2.2, 2.7.5.1), encoded by MGYG000317366_33_1743_217.
- Ribose 1-phosphate <=> alpha-D-Ribose 5-phosphate in the cytosol. D-Ribose 1,5-phosphomutase (EC 5.4.2.2, 2.7.5.1), encoded by MGYG000317366_33_1743_217.